Glyoxylate and dicarboxylate metabolism in Salmonella enterica subsp enterica serovar Paratyphi C strain
Subsystem of AGORA2 Salmonella enterica subsp enterica serovar Paratyphi C strain, a genome-scale metabolic model of Salmonella enterica subsp enterica serovar Paratyphi C strain, version 2.01. It holds 13 reactions and 34 genes.

- 2-Hydroxy-3-oxoadipate + CO2 ⇌ 2-Oxoglutarate + glyoxylate + H+ in the cytosol. 2-Hydroxy-3-oxoadipate glyoxylate-lyase (carboxylating), encoded by SPC_RS07020.
- 2 glyoxylate + H+ → 2-Hydroxy-3-oxopropanoate + CO2 in the cytosol. glyoxalate carboligase (EC 4.1.1.47), encoded by SPC_RS02620 or WP_001096867.1.
- 3-hydroxypyruvate ⇌ 2-Hydroxy-3-oxopropanoate in the cytosol. hydroxypyruvate isomerase (EC 5.3.1.22), encoded by WP_000943591.1 or SPC_RS02625 or SPC_RS14760.
- 2-Hydroxy-3-oxopropanoate + H+ + NADH → D-glycerate + NAD+ in the cytosol. tartronate semialdehyde reductase irreversible, encoded by (WP_000178106.1 or SPC_RS02630 or WP_000765812.1 or SPC_RS16500) or (SPC_RS02630 or WP_000178106.1 or WP_000765812.1 or SPC_RS16500).
- ATP + D-glycerate → D-Glycerate 2-phosphate + ADP + H+ in the cytosol. Glycerate Kinase (EC 2.7.1.165, 2.7.1.31), encoded by SPC_RS06045 or SPC_RS11360.
- 2-Hydroxy-3-oxopropanoate + H+ + NADPH ⇌ D-glycerate + NADP+ in the cytosol. tartronate semialdehyde reductase, NADP (EC 1.1.1.60), encoded by (SPC_RS16500 or WP_000765812.1 or WP_000178106.1 or SPC_RS02630) or (WP_000765812.1 or WP_000178106.1 or SPC_RS02630 or SPC_RS16500).
- glyoxylate + H2O + NAD+ → 2 H+ + NADH + oxalate(2-) in the cytosol. Glyoxylate Oxidase, encoded by WP_001097663.1 or WP_000183995.1 or WP_000153509.1.
- CoA + H+ + L-malate ⇌ Acetyl-CoA + glyoxylate + H2O in the cytosol. Glyoxylate synthase, reversible (EC 2.3.3.9), encoded by 476213.4.4304_44.peg.
- Formamide + H2O → Formate + Ammonium in the cytosol. formamidase (EC 3.5.1.49), no gene assigned.
- Formate + NAD+ → CO2 + NADH in the cytosol. Formate Dehydrogenase (EC 1.2.1.2), encoded by SPC_RS10805 or (SPC_RS10790 or SPC_RS10795) or SPC_RS10800 or (SPC_RS20620 or SPC_RS20625) or SPC_RS20610 or SPC_RS20615 or SPC_RS20630.
- H+ + (S)-lactaldehyde + NADH ⇌ (S)-propane-1,2-diol + NAD+ in the cytosol. lacaldehyde reductase (S-propane-1,2-diol forming) (EC 1.1.1.77), encoded by (WP_000009263.1 or WP_000013570.1 or SPC_RS15085) or (WP_000013570.1 or SPC_RS15085 or WP_000009263.1).
- 2-phosphonatoglycolate(3-) + H2O → glycolate + phosphate in the cytosol. Phosphoglycolate Phosphatase (EC 3.1.3.18), encoded by WP_000359654.1 or SPC_RS17655.
- L-tartrate → H2O + Oxaloacetate in the cytosol. L(+)-tartrate dehydratase (EC 4.2.1.32), encoded by SPC_RS17010 or (SPC_RS25085 or SPC_RS17015 or SPC_RS03765).

Genes: SPC_RS07020, SPC_RS10805, SPC_RS10790, SPC_RS10795, SPC_RS10800, SPC_RS20620, SPC_RS20625, SPC_RS20610, SPC_RS20615, SPC_RS20630, SPC_RS02620, WP_001096867.1, WP_001097663.1, WP_000183995.1, WP_000153509.1, 476213.4.4304_44.peg, SPC_RS06045, SPC_RS11360, WP_000943591.1, SPC_RS02625, SPC_RS14760, WP_000009263.1, WP_000013570.1, SPC_RS15085, WP_000359654.1, SPC_RS17655, SPC_RS17010, SPC_RS25085, SPC_RS17015, SPC_RS03765, WP_000178106.1, SPC_RS02630, WP_000765812.1, SPC_RS16500